8. Metabolism of cofactors and vitamins in an organism or community that the file does not name (part 9 of 11)
Subsystem of Model Exported from COBRA Toolbox (lzh0321/dMORP-different-pH), a genome-scale metabolic model of an organism or community that the file does not name. It holds 1529 reactions and 554 genes.

reaction | equation | compartment | EC | gene rule | PMID
R0265_EXP_1: XMP:pyrophosphate phosphoribosyltransferase | PRPP [cytoplasm] + XAN [cytoplasm] + 0.0393963 prot-A0A8B4BPT1 [unknownCompartment3] => PPi [cytoplasm] + XMP [cytoplasm] | several | - | SAMN02745208_00285 | -
R0646: xanthosine-5'-phosphate:ammonia ligase (AMP-forming) | ATP [cytoplasm] + NH3 [cytoplasm] + XMP [cytoplasm] + 6.7249 prot-A0A8B4BZX6 [unknownCompartment3] => AMP [cytoplasm] + GMP [cytoplasm] + PPi [cytoplasm] | several | - | SAMN02745208_02533 | -
R0794: xanthosine 5'-phosphate phosphohydrolase | H2O [cytoplasm] + XMP [cytoplasm] + 0.0200242 prot-A0A8B4BX87 [unknownCompartment3] => Phosphate [cytoplasm] + Xanthosine [cytoplasm] | several | - | SAMN02745208_01989 | -
R0794_REV: xanthosine 5'-phosphate phosphohydrolase (reversible) | Phosphate [cytoplasm] + Xanthosine [cytoplasm] + 0.0200242 prot-A0A8B4BX87 [unknownCompartment3] => H2O [cytoplasm] + XMP [cytoplasm] | several | - | SAMN02745208_01989 | -
R0265_EXP_2: XMP:pyrophosphate phosphoribosyltransferase | PRPP [cytoplasm] + XAN [cytoplasm] + 0.0381537 prot-A0A8B4BRZ3 [unknownCompartment3] => PPi [cytoplasm] + XMP [cytoplasm] | several | - | SAMN02745208_01007 | -
T0078_REV: xanthine:H+ symporter XanQ;xanthine:H+ symporter XanP (reversible) | H+ [cytoplasm] + XAN [cytoplasm] + 0.264514 prot-A0A8B4BSQ5 [unknownCompartment3] => H+ [extracellular] + XAN [extracellular] | several | - | SAMN02745208_00284 | -
T0078: xanthine:H+ symporter XanQ;xanthine:H+ symporter XanP | H+ [extracellular] + XAN [extracellular] + 0.264514 prot-A0A8B4BSQ5 [unknownCompartment3] => H+ [cytoplasm] + XAN [cytoplasm] | several | - | SAMN02745208_00284 | -
R0657_REV: thymidine phosphorylase (reversible) | Thymine [cytoplasm] + deoxyribose-1-phosphate [cytoplasm] + 0.007215 prot-A0A8B4BUE9 [unknownCompartment3] => Phosphate [cytoplasm] + Thymidine [cytoplasm] | several | - | SAMN02745208_01175 | -
R0303: ATP:thymidine 5-phosphotransferase | ATP [cytoplasm] + Thymidine [cytoplasm] + 0.0218262 prot-A0A8B4BWR6 [unknownCompartment3] => ADP [cytoplasm] + dTMP [cytoplasm] | several | - | SAMN02745208_02685 | -
R0657: thymidine phosphorylase | Phosphate [cytoplasm] + Thymidine [cytoplasm] + 0.007215 prot-A0A8B4BUE9 [unknownCompartment3] => Thymine [cytoplasm] + deoxyribose-1-phosphate [cytoplasm] | several | - | SAMN02745208_01175 | -
R0340_REV: (R)-5,6-dihydrothymine:NAD+ oxidoreductase (reversible) | H+ [cytoplasm] + NADH [cytoplasm] + Thymine [cytoplasm] + 0.155287 prot_standard [unknownCompartment3] => (R)-5-6-Dihydrothymine [cytoplasm] + NAD [cytoplasm] | several | - | - | -
R0335: (R)-5,6-dihydrothymine amidohydrolase | (R)-5-6-Dihydrothymine [cytoplasm] + H2O [cytoplasm] + 0.155287 prot_standard [unknownCompartment3] => (R)-3-Ureidoisobutyrate [cytoplasm] | several | - | - | -
R0335_REV: (R)-5,6-dihydrothymine amidohydrolase (reversible) | (R)-3-Ureidoisobutyrate [cytoplasm] + 0.155287 prot_standard [unknownCompartment3] => (R)-5-6-Dihydrothymine [cytoplasm] + H2O [cytoplasm] | several | - | - | -
R0340: (R)-5,6-dihydrothymine:NAD+ oxidoreductase | (R)-5-6-Dihydrothymine [cytoplasm] + NAD [cytoplasm] + 0.155287 prot_standard [unknownCompartment3] => H+ [cytoplasm] + NADH [cytoplasm] + Thymine [cytoplasm] | several | - | - | -
R0338: (R)-3-ureidoisobutyrate amidohydrolase | (R)-3-Ureidoisobutyrate [cytoplasm] + H2O [cytoplasm] + 0.155287 prot_standard [unknownCompartment3] => (R)-3-Amino-2-methylpropanoate [cytoplasm] + CO2 [cytoplasm] + NH3 [cytoplasm] | several | - | - | -
R0338_REV: (R)-3-ureidoisobutyrate amidohydrolase (reversible) | (R)-3-Amino-2-methylpropanoate [cytoplasm] + CO2 [cytoplasm] + NH3 [cytoplasm] + 0.155287 prot_standard [unknownCompartment3] => (R)-3-Ureidoisobutyrate [cytoplasm] + H2O [cytoplasm] | several | - | - | -
R0033_REV: Sedoheptulose-7-phosphate:D-glyceraldehyde-3-phosphate (reversible) | D-Xylulose5-phosphate [cytoplasm] + Ribose-5-phosphate [cytoplasm] + 2.86798 prot-A0A8B4BSP5 [unknownCompartment3] => Glyceraldehyde3-phosphate [cytoplasm] + Sedoheptulose7-phosphate [cytoplasm] | several | - | SAMN02745208_00274 | -
R0011: ATP:Sedoheptulose 7-phosphate 1-phosphotransferase | ATP [cytoplasm] + Sedoheptulose7-phosphate [cytoplasm] + 0.0266495 prot-A0A8B4BQN2 [unknownCompartment3] => ADP [cytoplasm] + D-Sedoheptulose-1-7-bisphosphate [cytoplasm] | several | - | SAMN02745208_00148 | -
R0262_EXP_2: Ribonucleotide reductase: GDP | GDP [cytoplasm] + Thioredoxin [cytoplasm] + 1.83917 prot-A0A8B4BSZ0 [unknownCompartment3] => H2O [cytoplasm] + Thioredoxin-disulfide [cytoplasm] + dGDP [cytoplasm] | several | - | SAMN02745208_00969 | -
R0262_EXP_3: Ribonucleotide reductase: GDP | GDP [cytoplasm] + Thioredoxin [cytoplasm] + 0.861434 prot-A0A8B4BSK6 [unknownCompartment3] => H2O [cytoplasm] + Thioredoxin-disulfide [cytoplasm] + dGDP [cytoplasm] | several | - | SAMN02745208_00967 | -
R0314_REV_EXP_1: TRDR (reversible) | NADP [cytoplasm] + Thioredoxin [cytoplasm] + 0.00730662 prot-A0A8B4BQD7 [unknownCompartment3] => H+ [cytoplasm] + NADPH [cytoplasm] + Thioredoxin-disulfide [cytoplasm] | several | - | SAMN02745208_00562 | -
R0314_REV_EXP_2: TRDR (reversible) | NADP [cytoplasm] + Thioredoxin [cytoplasm] + 0.00728761 prot-A0A8B4BUB0 [unknownCompartment3] => H+ [cytoplasm] + NADPH [cytoplasm] + Thioredoxin-disulfide [cytoplasm] | several | - | SAMN02745208_00620 | -
R0314_REV_EXP_3: TRDR (reversible) | NADP [cytoplasm] + Thioredoxin [cytoplasm] + 0.00786239 prot-A0A8B4BR71 [unknownCompartment3] => H+ [cytoplasm] + NADPH [cytoplasm] + Thioredoxin-disulfide [cytoplasm] | several | - | SAMN02745208_00355 | -
R0314_REV_EXP_4: TRDR (reversible) | NADP [cytoplasm] + Thioredoxin [cytoplasm] + 0.00415641 prot-A0A8B4BYQ3 [unknownCompartment3] => H+ [cytoplasm] + NADPH [cytoplasm] + Thioredoxin-disulfide [cytoplasm] | several | - | SAMN02745208_03065 | -
R0315_EXP_1: 2-Deoxyuridine 5-diphosphate:oxidized-thioredoxin | Thioredoxin [cytoplasm] + UDP [cytoplasm] + 2.07862 prot-A0A8B4BSW8 [unknownCompartment3] => H2O [cytoplasm] + Thioredoxin-disulfide [cytoplasm] + dUDP [cytoplasm] | several | - | SAMN02745208_01158 | -
R0315_EXP_2: 2-Deoxyuridine 5-diphosphate:oxidized-thioredoxin | Thioredoxin [cytoplasm] + UDP [cytoplasm] + 1.83917 prot-A0A8B4BSZ0 [unknownCompartment3] => H2O [cytoplasm] + Thioredoxin-disulfide [cytoplasm] + dUDP [cytoplasm] | several | - | SAMN02745208_00969 | -
R0315_EXP_3: 2-Deoxyuridine 5-diphosphate:oxidized-thioredoxin | Thioredoxin [cytoplasm] + UDP [cytoplasm] + 0.861434 prot-A0A8B4BSK6 [unknownCompartment3] => H2O [cytoplasm] + Thioredoxin-disulfide [cytoplasm] + dUDP [cytoplasm] | several | - | SAMN02745208_00967 | -
R0339_EXP_1: APSPTi | APS [cytoplasm] + Thioredoxin [cytoplasm] + 2.51324 prot-A0A0B5X5D8 [unknownCompartment3] => AMP [cytoplasm] + H+ [cytoplasm] + Sulfite [cytoplasm] + Thioredoxin-disulfide [cytoplasm] | several | - | SAMN02745208_03044 | -
R0339_EXP_2: APSPTi | APS [cytoplasm] + Thioredoxin [cytoplasm] + 2.26315 prot-A0A8B4BW18 [unknownCompartment3] => AMP [cytoplasm] + H+ [cytoplasm] + Sulfite [cytoplasm] + Thioredoxin-disulfide [cytoplasm] | several | - | SAMN02745208_01860 | -
R0675: methionine sulfoxide reductase;methionine-S-sulfoxide reductase | L-Methionine-S-oxide [cytoplasm] + Thioredoxin [cytoplasm] + 3026.93 prot-A0A8B4BQX6 [unknownCompartment3] => H2O [cytoplasm] + L-Methionine [cytoplasm] + Thioredoxin-disulfide [cytoplasm] | several | - | SAMN02745208_00176 | -
R0676_EXP_1: O-acetyl-L-homoserine acetate-lyase (L-homocysteine forming) | O-Acetyl-L-homoserine [cytoplasm] + Thioredoxin [cytoplasm] + Thiosulfate [cytoplasm] + 0.108629 prot-A0A8B4BT62 [unknownCompartment3] => Acetate [cytoplasm] + L-Homocysteine [cytoplasm] + Sulfite [cytoplasm] + Thioredoxin-disulfide [cytoplasm] | several | - | SAMN02745208_01240 | -
R0676_EXP_2: O-acetyl-L-homoserine acetate-lyase (L-homocysteine forming) | O-Acetyl-L-homoserine [cytoplasm] + Thioredoxin [cytoplasm] + Thiosulfate [cytoplasm] + 0.106508 prot-A0A8B4BVG9 [unknownCompartment3] => Acetate [cytoplasm] + L-Homocysteine [cytoplasm] + Sulfite [cytoplasm] + Thioredoxin-disulfide [cytoplasm] | several | - | SAMN02745208_02202 | -
R0600: ATP: 4-(Cytidine 5-diphospho)-2-C-methyl-D-erythritol | 4-cytidine5-diphospho-2-C-methyl-D-erythritol [cytoplasm] + ATP [cytoplasm] + 0.434468 prot-A0A8B4BSK1 [unknownCompartment3] => 2-phospho-4-cytidine5-diphospho-2-C-methyl-D-erythritol [cytoplasm] + ADP [cytoplasm] | several | - | SAMN02745208_01031 | -
R0602: 2-Phospho-4-(cytidine 5-diphospho)-2-C-methyl-D-erythritol | 2-phospho-4-cytidine5-diphospho-2-C-methyl-D-erythritol [cytoplasm] + 1.74033 prot-A0A8B4BWZ3 [unknownCompartment3] => 2-C-methyl-D-erythritol2-4-cyclodiphosphate [cytoplasm] + CMP [cytoplasm] | several | - | SAMN02745208_02547 | -
R0607: MECDPDH | 2-C-methyl-D-erythritol2-4-cyclodiphosphate [cytoplasm] + H+ [cytoplasm] + NADH [cytoplasm] + 80.2629 prot-A0A8B4BTD2 [unknownCompartment3] => 1-Hydroxy-2-methyl-2-butenyl-4-diphosphate [cytoplasm] + H2O [cytoplasm] + NAD [cytoplasm] | several | - | SAMN02745208_01125 | -
R0604: isopentenyl-diphosphate:NAD(P)+ oxidoreductase | 1-Hydroxy-2-methyl-2-butenyl-4-diphosphate [cytoplasm] + H+ [cytoplasm] + NADPH [cytoplasm] + 0.204493 prot-A0A8B4BTC3 [unknownCompartment3] => H2O [cytoplasm] + Isopentenyldiphosphate [cytoplasm] + NADP [cytoplasm] | several | - | SAMN02745208_01115 | -
R0590: Isopentenyl-diphosphate delta3-delta2-isomerase | Isopentenyldiphosphate [cytoplasm] + 0.000373207 prot-A0A8B4BUK4 [unknownCompartment3] => DMAPP [cytoplasm] | several | - | SAMN02745208_00934 | -
R0590_REV: Isopentenyl-diphosphate delta3-delta2-isomerase (reversible) | DMAPP [cytoplasm] + 0.000373207 prot-A0A8B4BUK4 [unknownCompartment3] => Isopentenyldiphosphate [cytoplasm] | several | - | SAMN02745208_00934 | -
R0591: Dimethylallyl-diphosphate:isopentenyl-diphosphate | DMAPP [cytoplasm] + Isopentenyldiphosphate [cytoplasm] + 6.20655 prot-A0A8B4BTF1 [unknownCompartment3] => Geranyldiphosphate [cytoplasm] + PPi [cytoplasm] | several | - | SAMN02745208_01523 | -
R0592: Geranyl-diphosphate:isopentenyl-diphosphate geranyltrans-transferase | Geranyldiphosphate [cytoplasm] + Isopentenyldiphosphate [cytoplasm] + 0.199751 prot-A0A8B4BTF1 [unknownCompartment3] => Farnesyldiphosphate [cytoplasm] + PPi [cytoplasm] | several | - | SAMN02745208_01523 | -
R0593: trans,trans-Farnesyl-diphosphate:isopentenyl-diphosphate | Farnesyldiphosphate [cytoplasm] + Isopentenyldiphosphate [cytoplasm] + 2.63308 prot-A0A8B4BTF1 [unknownCompartment3] => Geranylgeranyl-diphosphate [cytoplasm] + PPi [cytoplasm] | several | - | SAMN02745208_01523 | -
R0605: di-trans,poly-cis-Decaprenyl-diphosphate:isopentenyl-diphosphate | Farnesyldiphosphate [cytoplasm] + 8 Isopentenyldiphosphate [cytoplasm] + 0.760665 prot-A0A8B4BQ69 [unknownCompartment3] => Bactoprenyl-diphosphate [cytoplasm] + 8 PPi [cytoplasm] | several | - | SAMN02745208_00099 | -
R0494_EXP_1: Undecaprenyl-diphosphate phosphohydrolase | Bactoprenyl-diphosphate [cytoplasm] + H2O [cytoplasm] + 0.0294751 prot-A0A8B4BTR3 [unknownCompartment3] => Phosphate [cytoplasm] + Undecaprenylphosphate [cytoplasm] | several | - | SAMN02745208_01455 | -
R0494_EXP_2: Undecaprenyl-diphosphate phosphohydrolase | Bactoprenyl-diphosphate [cytoplasm] + H2O [cytoplasm] + 0.0205862 prot-A0A8B4BYU6 [unknownCompartment3] => Phosphate [cytoplasm] + Undecaprenylphosphate [cytoplasm] | several | - | SAMN02745208_02753 | -
R0768: heptaprenyl diphosphate synthase | Farnesyldiphosphate [cytoplasm] + 4 Isopentenyldiphosphate [cytoplasm] + 0.178064 prot-A0A8B4BPX0 [unknownCompartment3] + 0.207651 prot-A0A8B4BTG6 [unknownCompartment3] => 4 PPi [cytoplasm] + all-trans-Heptaprenyl-diphosphate [cytoplasm] | several | - | SAMN02745208_00337 and SAMN02745208_00339 | -
R0597: rxn12008 | Isopentenyldiphosphate [cytoplasm] + all-trans-Heptaprenyl-diphosphate [cytoplasm] + 16.1727 prot-A0A8B4BPX0 [unknownCompartment3] + 18.8599 prot-A0A8B4BTG6 [unknownCompartment3] => Farnesylfarnesylgeraniol [cytoplasm] + PPi [cytoplasm] | several | - | SAMN02745208_00337 and SAMN02745208_00339 | -
R0598: trans-hexaprenyltranstransferase | Isopentenyldiphosphate [cytoplasm] + all-trans-Hexaprenyl-diphosphate [cytoplasm] + 16.4264 prot-A0A8B4BPX0 [unknownCompartment3] + 19.1558 prot-A0A8B4BTG6 [unknownCompartment3] => PPi [cytoplasm] + all-trans-Heptaprenyl-diphosphate [cytoplasm] | several | - | SAMN02745208_00337 and SAMN02745208_00339 | -
R0606: dimethyallyl diphosphate:NADP+ oxidoreductase | 1-Hydroxy-2-methyl-2-butenyl-4-diphosphate [cytoplasm] + H+ [cytoplasm] + NADPH [cytoplasm] + 0.204493 prot-A0A8B4BTC3 [unknownCompartment3] => DMAPP [cytoplasm] + H2O [cytoplasm] + NADP [cytoplasm] | several | - | SAMN02745208_01115 | -
R0459 | H2O [cytoplasm] + L-Histidinol-phosphate [cytoplasm] + 0.00283126 prot-A0A8B4BUC3 [unknownCompartment3] => L-Histidinol [cytoplasm] + Phosphate [cytoplasm] | several | - | SAMN02745208_00640 | -
R0458: L-Histidinol:NAD+ oxidoreductase | L-Histidinol [cytoplasm] + NAD [cytoplasm] + 0.364706 prot-A0A8B4BTQ7 [unknownCompartment3] => H+ [cytoplasm] + L-Histidinal [cytoplasm] + NADH [cytoplasm] | several | - | SAMN02745208_00641 | -
R0457: L-Histidinal:NAD+ oxidoreductase | H2O [cytoplasm] + L-Histidinal [cytoplasm] + NAD [cytoplasm] + 1.36667 prot-A0A8B4BTQ7 [unknownCompartment3] => H+ [cytoplasm] + L-Histidine [cytoplasm] + NADH [cytoplasm] | several | - | SAMN02745208_00641 | -
R0644: RXN-8001 | H2O [cytoplasm] + L-Histidinol [cytoplasm] + 2 NAD [cytoplasm] + 0.364706 prot-A0A8B4BTQ7 [unknownCompartment3] => 2 H+ [cytoplasm] + L-Histidine [cytoplasm] + 2 NADH [cytoplasm] | several | - | SAMN02745208_00641 | -
R0549_REV: 2,3-Dihydroxy-3-methylbutanoate:NADP+ oxidoreductase (isomerizing) (reversible) | 2-3-Dihydroxy-isovalerate [cytoplasm] + NADP [cytoplasm] + 0.133816 prot-A0A8B4BU23 [unknownCompartment3] => (S)-2-Acetolactate [cytoplasm] + H+ [cytoplasm] + NADPH [cytoplasm] | several | - | SAMN02745208_00707 | -
R0594: (R)-Mevalonate:NAD+ oxidoreductase (CoA-acetylating) | 2 H+ [cytoplasm] + HMG-CoA [cytoplasm] + 2 NADH [cytoplasm] + 0.39527 prot-A0A8B4BUM2 [unknownCompartment3] => (R)-Mevalonate [cytoplasm] + CoA [cytoplasm] + 2 NAD [cytoplasm] | several | - | SAMN02745208_00993 | -
R0594_REV: (R)-Mevalonate:NAD+ oxidoreductase (CoA-acetylating) (reversible) | (R)-Mevalonate [cytoplasm] + CoA [cytoplasm] + 2 NAD [cytoplasm] + 0.322526 prot-A0A8B4BUM2 [unknownCompartment3] => 2 H+ [cytoplasm] + HMG-CoA [cytoplasm] + 2 NADH [cytoplasm] | several | - | SAMN02745208_00993 | -
R0595: ATP:(R)-mevalonate 5-phosphotransferase | (R)-Mevalonate [cytoplasm] + ATP [cytoplasm] + 0.0612032 prot-A0A8B4BY11 [unknownCompartment3] => (R)-5-Phosphomevalonate [cytoplasm] + ADP [cytoplasm] | several | - | SAMN02745208_01876 | -
R0596: ATP:(R)-5-phosphomevalonate phosphotransferase | (R)-5-Phosphomevalonate [cytoplasm] + ATP [cytoplasm] + 3.17712 prot-A0A8B4BUQ2 [unknownCompartment3] => (R)-5-Diphosphomevalonate [cytoplasm] + ADP [cytoplasm] | several | - | SAMN02745208_01878 | -
R0589: ATP:(R)-5-diphosphomevalonate carboxy-lyase (dehydrating) | (R)-5-Diphosphomevalonate [cytoplasm] + ATP [cytoplasm] + 1.67401 prot-A0A8B4BWY0 [unknownCompartment3] => ADP [cytoplasm] + CO2 [cytoplasm] + Isopentenyldiphosphate [cytoplasm] + Phosphate [cytoplasm] | several | - | SAMN02745208_01877 | -
R0708_REV_EXP_1: 2-methylacetoacetyl-coenzyme A reductase;3-hydroxy-2-methylbutyryl-CoA dehydrogenase (reversible) | 2-Methylacetoacetyl-CoA [cytoplasm] + H+ [cytoplasm] + NADH [cytoplasm] + 0.289031 prot-A0A8B4BW45 [unknownCompartment3] => (S)-3-Hydroxy-2-methylbutyryl-CoA [cytoplasm] + NAD [cytoplasm] | several | - | SAMN02745208_02428 | -
R0708_EXP_1: 2-methylacetoacetyl-coenzyme A reductase;3-hydroxy-2-methylbutyryl-CoA dehydrogenase | (S)-3-Hydroxy-2-methylbutyryl-CoA [cytoplasm] + NAD [cytoplasm] + 0.357724 prot-A0A8B4BW45 [unknownCompartment3] => 2-Methylacetoacetyl-CoA [cytoplasm] + H+ [cytoplasm] + NADH [cytoplasm] | several | - | SAMN02745208_02428 | -
R0708_REV_EXP_2: 2-methylacetoacetyl-coenzyme A reductase;3-hydroxy-2-methylbutyryl-CoA dehydrogenase (reversible) | 2-Methylacetoacetyl-CoA [cytoplasm] + H+ [cytoplasm] + NADH [cytoplasm] + 1.35256 prot-A0A8B4BV79 [unknownCompartment3] => (S)-3-Hydroxy-2-methylbutyryl-CoA [cytoplasm] + NAD [cytoplasm] | several | - | SAMN02745208_01977 | -
R0708_EXP_2: 2-methylacetoacetyl-coenzyme A reductase;3-hydroxy-2-methylbutyryl-CoA dehydrogenase | (S)-3-Hydroxy-2-methylbutyryl-CoA [cytoplasm] + NAD [cytoplasm] + 1.4988 prot-A0A8B4BV79 [unknownCompartment3] => 2-Methylacetoacetyl-CoA [cytoplasm] + H+ [cytoplasm] + NADH [cytoplasm] | several | - | SAMN02745208_01977 | -
R0709_EXP_1: tiglyl-CoA hydrase;2-methyl-3-hydroxybutyryl-CoA hydro-lyase | (S)-3-Hydroxy-2-methylbutyryl-CoA [cytoplasm] + 0.00136693 prot-A0A8B4BUK0 [unknownCompartment3] => 2-Methylbut-2-enoyl-CoA [cytoplasm] + H2O [cytoplasm] | several | - | SAMN02745208_01776 | -
R0709_REV_EXP_1: tiglyl-CoA hydrase;2-methyl-3-hydroxybutyryl-CoA hydro-lyase (reversible) | 2-Methylbut-2-enoyl-CoA [cytoplasm] + H2O [cytoplasm] + 0.00136693 prot-A0A8B4BUK0 [unknownCompartment3] => (S)-3-Hydroxy-2-methylbutyryl-CoA [cytoplasm] | several | - | SAMN02745208_01776 | -
R0709_EXP_2: tiglyl-CoA hydrase;2-methyl-3-hydroxybutyryl-CoA hydro-lyase | (S)-3-Hydroxy-2-methylbutyryl-CoA [cytoplasm] + 0.00140242 prot-A0A8B4BU05 [unknownCompartment3] => 2-Methylbut-2-enoyl-CoA [cytoplasm] + H2O [cytoplasm] | several | - | SAMN02745208_00539 | -
R0709_REV_EXP_2: tiglyl-CoA hydrase;2-methyl-3-hydroxybutyryl-CoA hydro-lyase (reversible) | 2-Methylbut-2-enoyl-CoA [cytoplasm] + H2O [cytoplasm] + 0.00140242 prot-A0A8B4BU05 [unknownCompartment3] => (S)-3-Hydroxy-2-methylbutyryl-CoA [cytoplasm] | several | - | SAMN02745208_00539 | -
R0039_REV: 2-deoxy-D-ribose 1-phosphate 1,5-phosphomutase (reversible) | deoxyribose-5-phosphate [cytoplasm] + 0.0712219 prot-A0A8B4BT22 [unknownCompartment3] => deoxyribose-1-phosphate [cytoplasm] | several | - | SAMN02745208_01176 | -
R0391: S-(5-deoxy-D-ribos-5-yl)-L-homocysteine homocysteine-lyase | S-Ribosyl-homocysteine [cytoplasm] + 7.69965 prot-A0A8B4BV29 [unknownCompartment3] => 4-5-dihydroxy-2-3-pentanedione [cytoplasm] + L-Homocysteine [cytoplasm] | several | - | SAMN02745208_01927 | -
R0435: LL-2,6-Diaminoheptanedioate 2-epimerase | LL-2-6-Diaminopimelate [cytoplasm] + 0.0792491 prot-A0A8B4BQL5 [unknownCompartment3] => meso-2-6-Diaminopimelate [cytoplasm] | several | - | SAMN02745208_00005 | -
R0429: meso-2,6-Diaminoheptanedioate carboxy-lyase | meso-2-6-Diaminopimelate [cytoplasm] + 0.952822 prot-A0A8B4BWI3 [unknownCompartment3] => CO2 [cytoplasm] + L-Lysine [cytoplasm] | several | - | SAMN02745208_01393 | -
R0430: L-Lysine carboxy-lyase | L-Lysine [cytoplasm] + 0.495009 prot-A0A8B4BRD2 [unknownCompartment3] => CO2 [cytoplasm] + Cadaverine [cytoplasm] | several | - | SAMN02745208_00424 | -
R0435_REV: LL-2,6-Diaminoheptanedioate 2-epimerase (reversible) | meso-2-6-Diaminopimelate [cytoplasm] + 0.0792491 prot-A0A8B4BQL5 [unknownCompartment3] => LL-2-6-Diaminopimelate [cytoplasm] | several | - | SAMN02745208_00005 | -
R0199: tetradecanoyl-CoA:electron-transfer flavoprotein 2,3-oxidoreductase | FAD [cytoplasm] + Tetradecanoyl-CoA [cytoplasm] + 2.14699 prot-A0A8B4BSC7 [unknownCompartment3] => FADH2 [cytoplasm] + trans-Tetradec-2-enoyl-CoA [cytoplasm] | several | - | SAMN02745208_00950 | -
R0199_REV: tetradecanoyl-CoA:electron-transfer flavoprotein 2,3-oxidoreductase (reversible) | FADH2 [cytoplasm] + trans-Tetradec-2-enoyl-CoA [cytoplasm] + 0.360839 prot-A0A8B4BSC7 [unknownCompartment3] => FAD [cytoplasm] + Tetradecanoyl-CoA [cytoplasm] | several | - | SAMN02745208_00950 | -
R0204_REV: (S)-3-Hydroxytetradecanoyl-CoA hydro-lyase (reversible) | H2O [cytoplasm] + trans-Tetradec-2-enoyl-CoA [cytoplasm] + 0.00136693 prot-A0A8B4BUK0 [unknownCompartment3] => (S)-3-Hydroxytetradecanoyl-CoA [cytoplasm] | several | - | SAMN02745208_01776 | -
R0203_EXP_1: (S)-3-Hydroxytetradecanoyl-CoA:NAD+ oxidoreductase | (S)-3-Hydroxytetradecanoyl-CoA [cytoplasm] + NAD [cytoplasm] + 0.000194335 prot-A0A8B4BW45 [unknownCompartment3] => 3-Oxotetradecanoyl-CoA [cytoplasm] + H+ [cytoplasm] + NADH [cytoplasm] | several | - | SAMN02745208_02428 | -
R0203_REV_EXP_1: (S)-3-Hydroxytetradecanoyl-CoA:NAD+ oxidoreductase (reversible) | 3-Oxotetradecanoyl-CoA [cytoplasm] + H+ [cytoplasm] + NADH [cytoplasm] + 0.0173377 prot-A0A8B4BW45 [unknownCompartment3] => (S)-3-Hydroxytetradecanoyl-CoA [cytoplasm] + NAD [cytoplasm] | several | - | SAMN02745208_02428 | -
R0203_EXP_2: (S)-3-Hydroxytetradecanoyl-CoA:NAD+ oxidoreductase | (S)-3-Hydroxytetradecanoyl-CoA [cytoplasm] + NAD [cytoplasm] + 0.000532723 prot-A0A8B4BV79 [unknownCompartment3] => 3-Oxotetradecanoyl-CoA [cytoplasm] + H+ [cytoplasm] + NADH [cytoplasm] | several | - | SAMN02745208_01977 | -
R0203_REV_EXP_2: (S)-3-Hydroxytetradecanoyl-CoA:NAD+ oxidoreductase (reversible) | 3-Oxotetradecanoyl-CoA [cytoplasm] + H+ [cytoplasm] + NADH [cytoplasm] + 0.0475272 prot-A0A8B4BV79 [unknownCompartment3] => (S)-3-Hydroxytetradecanoyl-CoA [cytoplasm] + NAD [cytoplasm] | several | - | SAMN02745208_01977 | -
R0204: (S)-3-Hydroxytetradecanoyl-CoA hydro-lyase | (S)-3-Hydroxytetradecanoyl-CoA [cytoplasm] + 0.00136693 prot-A0A8B4BUK0 [unknownCompartment3] => H2O [cytoplasm] + trans-Tetradec-2-enoyl-CoA [cytoplasm] | several | - | SAMN02745208_01776 | -
R0202: (S)-3-Hydroxyhexadecanoyl-CoA hydro-lyase | (S)-3-Hydroxyhexadecanoyl-CoA [cytoplasm] + 0.00136693 prot-A0A8B4BUK0 [unknownCompartment3] => H2O [cytoplasm] + trans-Hexadec-2-enoyl-CoA [cytoplasm] | several | - | SAMN02745208_01776 | -
R0193_REV: palmitoyl-CoA:electron-transfer flavoprotein 2,3-oxidoreductase (reversible) | FADH2 [cytoplasm] + trans-Hexadec-2-enoyl-CoA [cytoplasm] + 0.360839 prot-A0A8B4BSC7 [unknownCompartment3] => FAD [cytoplasm] + Palmitoyl-CoA [cytoplasm] | several | - | SAMN02745208_00950 | -
R0193: palmitoyl-CoA:electron-transfer flavoprotein 2,3-oxidoreductase | FAD [cytoplasm] + Palmitoyl-CoA [cytoplasm] + 0.360839 prot-A0A8B4BSC7 [unknownCompartment3] => FADH2 [cytoplasm] + trans-Hexadec-2-enoyl-CoA [cytoplasm] | several | - | SAMN02745208_00950 | -
R0202_REV: (S)-3-Hydroxyhexadecanoyl-CoA hydro-lyase (reversible) | H2O [cytoplasm] + trans-Hexadec-2-enoyl-CoA [cytoplasm] + 0.00136693 prot-A0A8B4BUK0 [unknownCompartment3] => (S)-3-Hydroxyhexadecanoyl-CoA [cytoplasm] | several | - | SAMN02745208_01776 | -
R0649: palmitoyl-CoA hydrolase;Acyl-coenzyme A thioesterase 8;acyl-coenzyme A thioester hydrolase;Cytosolic acyl coenzyme A thioester hydrolase-like;palmitoyl-CoA thioesterase | H2O [cytoplasm] + Palmitoyl-CoA [cytoplasm] + 0.0542447 prot-A0A8B4BX60 [unknownCompartment3] => CoA [cytoplasm] + Hexadecanoic-acid [cytoplasm] | several | - | SAMN02745208_01959 | -
R0194_EXP_1: Hexadecanoic_acid:CoA ligase (AMP-forming) | ATP [cytoplasm] + CoA [cytoplasm] + Hexadecanoic-acid [cytoplasm] + 545.057 prot-A0A8B4BST9 [unknownCompartment3] => AMP [cytoplasm] + PPi [cytoplasm] + Palmitoyl-CoA [cytoplasm] | several | - | SAMN02745208_00504 | -
R0194_EXP_2: Hexadecanoic_acid:CoA ligase (AMP-forming) | ATP [cytoplasm] + CoA [cytoplasm] + Hexadecanoic-acid [cytoplasm] + 538.4 prot-A0A8B4BW49 [unknownCompartment3] => AMP [cytoplasm] + PPi [cytoplasm] + Palmitoyl-CoA [cytoplasm] | several | - | SAMN02745208_01582 | -
R0194_EXP_3: Hexadecanoic_acid:CoA ligase (AMP-forming) | ATP [cytoplasm] + CoA [cytoplasm] + Hexadecanoic-acid [cytoplasm] + 609.473 prot-A0A8B4BV57 [unknownCompartment3] => AMP [cytoplasm] + PPi [cytoplasm] + Palmitoyl-CoA [cytoplasm] | several | - | SAMN02745208_01778 | -
R0208: (S)-Hydroxyhexanoyl-CoA hydro-lyase | (S)-Hydroxyhexanoyl-CoA [cytoplasm] + 0.00136693 prot-A0A8B4BUK0 [unknownCompartment3] => H2O [cytoplasm] + trans-Hex-2-enoyl-CoA [cytoplasm] | several | - | SAMN02745208_01776 | -
R0208_REV: (S)-Hydroxyhexanoyl-CoA hydro-lyase (reversible) | H2O [cytoplasm] + trans-Hex-2-enoyl-CoA [cytoplasm] + 0.00136693 prot-A0A8B4BUK0 [unknownCompartment3] => (S)-Hydroxyhexanoyl-CoA [cytoplasm] | several | - | SAMN02745208_01776 | -
R0209_REV: hexanoyl-CoA:electron-transfer flavoprotein 2,3-oxidoreductase (reversible) | FADH2 [cytoplasm] + trans-Hex-2-enoyl-CoA [cytoplasm] + 0.360839 prot-A0A8B4BSC7 [unknownCompartment3] => FAD [cytoplasm] + Hexanoyl-CoA [cytoplasm] | several | - | SAMN02745208_00950 | -
R0209: hexanoyl-CoA:electron-transfer flavoprotein 2,3-oxidoreductase | FAD [cytoplasm] + Hexanoyl-CoA [cytoplasm] + 0.412883 prot-A0A8B4BSC7 [unknownCompartment3] => FADH2 [cytoplasm] + trans-Hex-2-enoyl-CoA [cytoplasm] | several | - | SAMN02745208_00950 | -
R0206_REV_EXP_1: (S)-hydroxyoctanoyl-CoA:NAD+ oxidoreductase (reversible) | 3-Oxooctanoyl-CoA [cytoplasm] + H+ [cytoplasm] + NADH [cytoplasm] + 0.0173377 prot-A0A8B4BW45 [unknownCompartment3] => (S)-3-Hydroxyoctanoyl-CoA [cytoplasm] + NAD [cytoplasm] | several | - | SAMN02745208_02428 | -
R0206_EXP_1: (S)-hydroxyoctanoyl-CoA:NAD+ oxidoreductase | (S)-3-Hydroxyoctanoyl-CoA [cytoplasm] + NAD [cytoplasm] + 0.000194335 prot-A0A8B4BW45 [unknownCompartment3] => 3-Oxooctanoyl-CoA [cytoplasm] + H+ [cytoplasm] + NADH [cytoplasm] | several | - | SAMN02745208_02428 | -
R0206_REV_EXP_2: (S)-hydroxyoctanoyl-CoA:NAD+ oxidoreductase (reversible) | 3-Oxooctanoyl-CoA [cytoplasm] + H+ [cytoplasm] + NADH [cytoplasm] + 0.0475272 prot-A0A8B4BV79 [unknownCompartment3] => (S)-3-Hydroxyoctanoyl-CoA [cytoplasm] + NAD [cytoplasm] | several | - | SAMN02745208_01977 | -
R0206_EXP_2: (S)-hydroxyoctanoyl-CoA:NAD+ oxidoreductase | (S)-3-Hydroxyoctanoyl-CoA [cytoplasm] + NAD [cytoplasm] + 0.000532723 prot-A0A8B4BV79 [unknownCompartment3] => 3-Oxooctanoyl-CoA [cytoplasm] + H+ [cytoplasm] + NADH [cytoplasm] | several | - | SAMN02745208_01977 | -
R0207: (S)-Hydroxyoctanoyl-CoA hydro-lyase | (S)-3-Hydroxyoctanoyl-CoA [cytoplasm] + 0.00136693 prot-A0A8B4BUK0 [unknownCompartment3] => H2O [cytoplasm] + trans-Oct-2-enoyl-CoA [cytoplasm] | several | - | SAMN02745208_01776 | -
R0197_REV: octanoyl-CoA:electron-transfer flavoprotein 2-oxidoreductase (reversible) | FADH2 [cytoplasm] + trans-Oct-2-enoyl-CoA [cytoplasm] + 0.360839 prot-A0A8B4BSC7 [unknownCompartment3] => FAD [cytoplasm] + Octanoyl-CoA [cytoplasm] | several | - | SAMN02745208_00950 | -
R0197: octanoyl-CoA:electron-transfer flavoprotein 2-oxidoreductase | FAD [cytoplasm] + Octanoyl-CoA [cytoplasm] + 0.360839 prot-A0A8B4BSC7 [unknownCompartment3] => FADH2 [cytoplasm] + trans-Oct-2-enoyl-CoA [cytoplasm] | several | - | SAMN02745208_00950 | -
R0207_REV: (S)-Hydroxyoctanoyl-CoA hydro-lyase (reversible) | H2O [cytoplasm] + trans-Oct-2-enoyl-CoA [cytoplasm] + 0.00136693 prot-A0A8B4BUK0 [unknownCompartment3] => (S)-3-Hydroxyoctanoyl-CoA [cytoplasm] | several | - | SAMN02745208_01776 | -
R0210: decanoyl-CoA:electron-transfer flavoprotein 2,3-oxidoreductase | Decanoyl-CoA [cytoplasm] + FAD [cytoplasm] + 1.10102 prot-A0A8B4BSC7 [unknownCompartment3] => FADH2 [cytoplasm] + trans-Dec-2-enoyl-CoA [cytoplasm] | several | - | SAMN02745208_00950 | -
R0205_REV: (S)-Hydroxydecanoyl-CoA hydro-lyase (reversible) | H2O [cytoplasm] + trans-Dec-2-enoyl-CoA [cytoplasm] + 0.00136693 prot-A0A8B4BUK0 [unknownCompartment3] => (S)-Hydroxydecanoyl-CoA [cytoplasm] | several | - | SAMN02745208_01776 | -
R0187_EXP_1: (S)-Hydroxydecanoyl-CoA:NAD+ oxidoreductase | (S)-Hydroxydecanoyl-CoA [cytoplasm] + NAD [cytoplasm] + 0.000194335 prot-A0A8B4BW45 [unknownCompartment3] => 3-Oxodecanoyl-CoA [cytoplasm] + H+ [cytoplasm] + NADH [cytoplasm] | several | - | SAMN02745208_02428 | -
R0187_REV_EXP_1: (S)-Hydroxydecanoyl-CoA:NAD+ oxidoreductase (reversible) | 3-Oxodecanoyl-CoA [cytoplasm] + H+ [cytoplasm] + NADH [cytoplasm] + 0.0173377 prot-A0A8B4BW45 [unknownCompartment3] => (S)-Hydroxydecanoyl-CoA [cytoplasm] + NAD [cytoplasm] | several | - | SAMN02745208_02428 | -
R0187_EXP_2: (S)-Hydroxydecanoyl-CoA:NAD+ oxidoreductase | (S)-Hydroxydecanoyl-CoA [cytoplasm] + NAD [cytoplasm] + 0.000532723 prot-A0A8B4BV79 [unknownCompartment3] => 3-Oxodecanoyl-CoA [cytoplasm] + H+ [cytoplasm] + NADH [cytoplasm] | several | - | SAMN02745208_01977 | -
R0187_REV_EXP_2: (S)-Hydroxydecanoyl-CoA:NAD+ oxidoreductase (reversible) | 3-Oxodecanoyl-CoA [cytoplasm] + H+ [cytoplasm] + NADH [cytoplasm] + 0.0475272 prot-A0A8B4BV79 [unknownCompartment3] => (S)-Hydroxydecanoyl-CoA [cytoplasm] + NAD [cytoplasm] | several | - | SAMN02745208_01977 | -
R0205: (S)-Hydroxydecanoyl-CoA hydro-lyase | (S)-Hydroxydecanoyl-CoA [cytoplasm] + 0.00136693 prot-A0A8B4BUK0 [unknownCompartment3] => H2O [cytoplasm] + trans-Dec-2-enoyl-CoA [cytoplasm] | several | - | SAMN02745208_01776 | -
R0210_REV: decanoyl-CoA:electron-transfer flavoprotein 2,3-oxidoreductase (reversible) | FADH2 [cytoplasm] + trans-Dec-2-enoyl-CoA [cytoplasm] + 0.360839 prot-A0A8B4BSC7 [unknownCompartment3] => Decanoyl-CoA [cytoplasm] + FAD [cytoplasm] | several | - | SAMN02745208_00950 | -
R0201: (S)-3-Hydroxydodecanoyl-CoA hydro-lyase | (S)-3-Hydroxydodecanoyl-CoA [cytoplasm] + 0.00136693 prot-A0A8B4BUK0 [unknownCompartment3] => 2-trans-Dodecenoyl-CoA [cytoplasm] + H2O [cytoplasm] | several | - | SAMN02745208_01776 | -
R0198_REV: lauroyl-CoA:electron-transfer flavoprotein 2,3-oxidoreductase (reversible) | 2-trans-Dodecenoyl-CoA [cytoplasm] + FADH2 [cytoplasm] + 0.360839 prot-A0A8B4BSC7 [unknownCompartment3] => FAD [cytoplasm] + Lauroyl-CoA [cytoplasm] | several | - | SAMN02745208_00950 | -
R0198: lauroyl-CoA:electron-transfer flavoprotein 2,3-oxidoreductase | FAD [cytoplasm] + Lauroyl-CoA [cytoplasm] + 0.360839 prot-A0A8B4BSC7 [unknownCompartment3] => 2-trans-Dodecenoyl-CoA [cytoplasm] + FADH2 [cytoplasm] | several | - | SAMN02745208_00950 | -
R0201_REV: (S)-3-Hydroxydodecanoyl-CoA hydro-lyase (reversible) | 2-trans-Dodecenoyl-CoA [cytoplasm] + H2O [cytoplasm] + 0.00136693 prot-A0A8B4BUK0 [unknownCompartment3] => (S)-3-Hydroxydodecanoyl-CoA [cytoplasm] | several | - | SAMN02745208_01776 | -
R0020_EXP_3: acetyl-CoA:enzyme N6-(dihydrolipoyl)lysine S-acetyltransferase | CoA [cytoplasm] + S-Acetyldihydrolipoamide [cytoplasm] + 5.44954 prot-A0A8B4BQX9 [unknownCompartment3] => Acetyl-CoA [cytoplasm] + Dihydrolipoamide [cytoplasm] | several | - | SAMN02745208_00427 | -
R0666: tartronate semialdehyde reductase | 2-Hydroxy-3-oxopropanoate [cytoplasm] + H+ [cytoplasm] + NADPH [cytoplasm] + 0.0350412 prot-A0A8B4BR10 [unknownCompartment3] => Glycerate [cytoplasm] + NADP [cytoplasm] | several | - | SAMN02745208_00447 | -
R0213_EXP_1: Glycerol:NAD+ oxidoreductase | Glycerol [cytoplasm] + NAD [cytoplasm] + 3.25926 prot-A0A8B4BSA5 [unknownCompartment3] => Glycerone [cytoplasm] + H+ [cytoplasm] + NADH [cytoplasm] | several | - | SAMN02745208_00928 | -
R0212: ATP:glycerone phosphotransferase | ATP [cytoplasm] + Glycerone [cytoplasm] + 0.413278 prot-A0A8B4BS87 [unknownCompartment3] + 0.155542 prot-A0A8B4BUF3 [unknownCompartment3] + 0.235753 prot-A0A8B4BV49 [unknownCompartment3] => ADP [cytoplasm] + Glycerone-phosphate [cytoplasm] | several | - | SAMN02745208_00912 and SAMN02745208_00911 and SAMN02745208_00910 | -
R0213_REV_EXP_1: Glycerol:NAD+ oxidoreductase (reversible) | Glycerone [cytoplasm] + H+ [cytoplasm] + NADH [cytoplasm] + 0.111247 prot-A0A8B4BSA5 [unknownCompartment3] => Glycerol [cytoplasm] + NAD [cytoplasm] | several | - | SAMN02745208_00928 | -
R0213_EXP_2: Glycerol:NAD+ oxidoreductase | Glycerol [cytoplasm] + NAD [cytoplasm] + 3.25405 prot-A0A8B4BXZ5 [unknownCompartment3] => Glycerone [cytoplasm] + H+ [cytoplasm] + NADH [cytoplasm] | several | - | SAMN02745208_01865 | -
R0213_REV_EXP_2: Glycerol:NAD+ oxidoreductase (reversible) | Glycerone [cytoplasm] + H+ [cytoplasm] + NADH [cytoplasm] + 0.111069 prot-A0A8B4BXZ5 [unknownCompartment3] => Glycerol [cytoplasm] + NAD [cytoplasm] | several | - | SAMN02745208_01865 | -
R0233_EXP_2: R0233 | 2 Phosphatidylglycerol [cytoplasm] + 0.320479 prot-A0A8B4BWT4 [unknownCompartment3] => Cardiolipin [cytoplasm] + Glycerol [cytoplasm] | several | - | SAMN02745208_02204 | -
R0456: 1-(5-Phospho-D-ribosyl)-ATP:pyrophosphate phosphoribosyl-transferase | ATP [cytoplasm] + PRPP [cytoplasm] + 2.35988 prot-A0A8B4BQK4 [unknownCompartment3] + 4.33169 prot-A0A8B4BTV9 [unknownCompartment3] => PPi [cytoplasm] + Phosphoribosyl-ATP [cytoplasm] | several | - | SAMN02745208_00642 and SAMN02745208_00643 | -
R0462: Phosphoribosyl-ATP pyrophosphohydrolase | H2O [cytoplasm] + Phosphoribosyl-ATP [cytoplasm] + 2.50442 prot-A0A8B4BRV1 [unknownCompartment3] => PPi [cytoplasm] + Phosphoribosyl-AMP [cytoplasm] | several | - | SAMN02745208_00636 | -
R0463: 1-(5-phospho-D-ribosyl)-AMP 1,6-hydrolase | H2O [cytoplasm] + Phosphoribosyl-AMP [cytoplasm] + 0.702553 prot-A0A8B4BRV1 [unknownCompartment3] => phosphoribosylformiminoaicar-phosphate [cytoplasm] | several | - | SAMN02745208_00636 | -
R0466: N-(5-Phospho-D-ribosylformimino)-5-amino-1- | phosphoribosylformiminoaicar-phosphate [cytoplasm] + 0.21776 prot-A0A8B4BS10 [unknownCompartment3] => phosphoribulosylformimino-AICAR-phosphate [cytoplasm] | several | - | SAMN02745208_00638 | -
R0466_REV: N-(5-Phospho-D-ribosylformimino)-5-amino-1- (reversible) | phosphoribulosylformimino-AICAR-phosphate [cytoplasm] + 0.21776 prot-A0A8B4BS10 [unknownCompartment3] => phosphoribosylformiminoaicar-phosphate [cytoplasm] | several | - | SAMN02745208_00638 | -
R0055_REV: L-ribulose-5-phosphate 4-epimerase (reversible) | D-Xylulose5-phosphate [cytoplasm] + 0.177686 prot-A0A8B4BVM4 [unknownCompartment3] => L-Ribulose-5-phosphate [cytoplasm] | several | - | SAMN02745208_02215 | -
R0055: L-ribulose-5-phosphate 4-epimerase | L-Ribulose-5-phosphate [cytoplasm] + 0.177686 prot-A0A8B4BVM4 [unknownCompartment3] => D-Xylulose5-phosphate [cytoplasm] | several | - | SAMN02745208_02215 | -
R0140: cytochrome oxidase bd (menaquinol-8: 2 protons) | 2 H+ [cytoplasm] + Menaquinol-8 [cytoplasm] + 0.5 O2 [cytoplasm] + 1.62828 prot-A0A8B4BXY8 [unknownCompartment3] + 2.26937 prot-A0A8B4BZG1 [unknownCompartment3] => 2 H+OXPHOS [cytoplasm] + H2O [cytoplasm] + Menaquinone-8 [cytoplasm] | several | - | SAMN02745208_02843 and SAMN02745208_02844 | -
R0141: FOF1-type ATP synthase | ADP [cytoplasm] + 3 H+OXPHOS [cytoplasm] + Phosphate [cytoplasm] + 0.0835312 prot-A0A8B4BV46 [unknownCompartment3] + 0.0628088 prot-A0A8B4BVA7 [unknownCompartment3] + 0.15994 prot-A0A8B4BVB0 [unknownCompartment3] + 0.0220737 prot-A0A8B4BVC0 [unknownCompartment3] + 0.0609274 prot-A0A8B4BVR1 [unknownCompartment3] + 0.0472406 prot-A0A8B4BX55 [unknownCompartment3] + 0.0988328 prot-A0A8B4BXA8 [unknownCompartment3] + 0.170968 prot-A0A8B4BYE7 [unknownCompartment3] => ATP [cytoplasm] + 3 H+ [cytoplasm] + H2O [cytoplasm] | several | - | SAMN02745208_02011 and SAMN02745208_02010 and SAMN02745208_02009 and SAMN02745208_02008 and SAMN02745208_02007 and SAMN02745208_02006 and SAMN02745208_02005 and SAMN02745208_02004 | -
R0139_EXP_1: NADH dehydrogenase (menaquinone-8 & 0 protons) | 3 H+ [cytoplasm] + Menaquinone-8 [cytoplasm] + NADH [cytoplasm] + 0.010557 prot-A0A8B4BXE4 [unknownCompartment3] => Menaquinol-8 [cytoplasm] + NAD [cytoplasm] | several | - | SAMN02745208_02125 | -
R0139_EXP_2: NADH dehydrogenase (menaquinone-8 & 0 protons) | 3 H+ [cytoplasm] + Menaquinone-8 [cytoplasm] + NADH [cytoplasm] + 0.0100513 prot-A0A8B4BXR1 [unknownCompartment3] => Menaquinol-8 [cytoplasm] + NAD [cytoplasm] | several | - | SAMN02745208_02263 | -
R0019_REV: Isocitrate:NADP+ oxidoreductase (decarboxylating) (reversible) | H+ [cytoplasm] + NADPH [cytoplasm] + Oxalosuccinate [cytoplasm] + 0.050976 prot-A0A8B4BSL7 [unknownCompartment3] => Isocitrate [cytoplasm] + NADP [cytoplasm] | several | - | SAMN02745208_00143 | -
R0113: Isocitrate glyoxylate-lyase | Isocitrate [cytoplasm] + 0.0163948 prot-A0A8B4BTB2 [unknownCompartment3] => Glyoxylate [cytoplasm] + Succinate [cytoplasm] | several | - | SAMN02745208_01304 | -
R0121_REV: isocitrate hydro-lyase (reversible) | Isocitrate [cytoplasm] + 25.3338 prot-A0A8B4BRF4 [unknownCompartment3] => H2O [cytoplasm] + cis-Aconitate [cytoplasm] | several | - | SAMN02745208_00597 | -
R0121: isocitrate hydro-lyase | H2O [cytoplasm] + cis-Aconitate [cytoplasm] + 5.35908 prot-A0A8B4BRF4 [unknownCompartment3] => Isocitrate [cytoplasm] | several | - | SAMN02745208_00597 | -
R0650_REV: aconitase (reversible) | Isocitrate [cytoplasm] + 25.3338 prot-A0A8B4BRF4 [unknownCompartment3] => Citrate [cytoplasm] | several | - | SAMN02745208_00597 | -
R0415_REV: 3-Isopropylmalate:NAD+ oxidoreductase (reversible) | 2-isopropyl-3-oxosuccinate [cytoplasm] + H+ [cytoplasm] + NADH [cytoplasm] + 0.103346 prot-A0A8B4BTW7 [unknownCompartment3] => 3-Isopropylmalate [cytoplasm] + NAD [cytoplasm] | several | - | SAMN02745208_00705 | -
R0775: 3-isopropylmalate dehydrogenase (decarboxylating);beta-isopropylmalate dehydrogenase | 3-Isopropylmalate [cytoplasm] + NAD [cytoplasm] + 0.394931 prot-A0A8B4BTW7 [unknownCompartment3] => 4MOP [cytoplasm] + CO2 [cytoplasm] + H+ [cytoplasm] + NADH [cytoplasm] | several | - | SAMN02745208_00705 | -
R0776: (2S)-2-isopropylmalate hydro-lyase (2-isopropylmaleate-forming);AT2G43090.1 | 3-Isopropylmalate [cytoplasm] + 0.108232 prot-A0A8B4BRP3 [unknownCompartment3] + 0.248703 prot-A0A8B4BUI1 [unknownCompartment3] => 2-Isopropylmalate [cytoplasm] | several | - | SAMN02745208_00703 and SAMN02745208_00704 | -